A KEGG organism pathway
Organism: Streptomyces drozdowiczii (Prokaryotes > Bacteria > Actinomycetota > Streptomyces)
The steps and any description are KEGG's general ones. This genome's genes are matched to them by orthology.

Reaction sequence 1 (genes listed for only part of it)
1. trans-Cinnamate => cis-3-(3-Carboxyethenyl)-3,5-cyclohexadiene-1,2-diol. trans-Cinnamate + Oxygen + NADH + H+ <=> cis-3-(3-Carboxyethenyl)-3,5-cyclohexadiene-1,2-diol + NAD+ (R06783, EC 1.14.12.19). Catalysed by 3-phenylpropionate/trans-cinnamate dioxygenase ferredoxin reductase component: NEH16_21945, NEH16_23585; 3-phenylpropionate/trans-cinnamate dioxygenase ferredoxin component: NEH16_24555.
2. cis-3-(3-Carboxyethenyl)-3,5-cyclohexadiene-1,2-diol => trans-2,3-Dihydroxycinnamate. Reaction R06785. No gene is listed for this step.
3. From the substrate of step 1: trans-Cinnamate => trans-3-Hydroxycinnamate. Reaction R06781. No gene is listed for this step.
4. trans-3-Hydroxycinnamate => trans-2,3-Dihydroxycinnamate. trans-3-Hydroxycinnamate + Oxygen + NADH + H+ <=> trans-2,3-Dihydroxycinnamate + H2O + NAD+ (R06787, EC 1.14.13.127). Catalysed by 3-(3-hydroxy-phenyl)propionate hydroxylase: NEH16_07575.
5. trans-2,3-Dihydroxycinnamate => 2-Hydroxy-6-ketononatrienedioate. Reaction R06788. No gene is listed for this step.
6. 2-Hydroxy-6-ketononatrienedioate => 2-Hydroxy-2,4-pentadienoate. Reaction R06789. No gene is listed for this step.
7. 2-Hydroxy-2,4-pentadienoate => 4-Hydroxy-2-oxopentanoate. 2-Hydroxy-2,4-pentadienoate + H2O <=> 4-Hydroxy-2-oxopentanoate (R02601, EC 4.2.1.80). Catalysed by 2-keto-4-pentenoate hydratase: mhpD (NEH16_30255).
8. 4-Hydroxy-2-oxopentanoate => Acetaldehyde. Acetaldehyde + Pyruvate <=> 4-Hydroxy-2-oxopentanoate (R00750, EC 4.1.3.39). Catalysed by 4-hydroxy 2-oxovalerate aldolase: dmpG (NEH16_30265).
9. Acetaldehyde => Acetyl-CoA. Acetaldehyde + CoA + NAD+ <=> Acetyl-CoA + NADH + H+ (R00228, EC 1.2.1.10). Catalysed by acetaldehyde dehydrogenase: NEH16_30260.

Further reactions
* 2-Hydroxymuconate semialdehyde => 2-Hydroxymuconate. 2-Hydroxymuconate semialdehyde + NAD+ + H2O <=> 2-Hydroxymuconate + NADH + H+ (R02762, EC 1.2.1.85). Catalysed by aminomuconate-semialdehyde/2-hydroxymuconate-6-semialdehyde dehydrogenase: NEH16_30295.
* gamma-Oxalocrotonate => 2-Hydroxy-2,4-pentadienoate. gamma-Oxalocrotonate <=> 2-Hydroxy-2,4-pentadienoate + CO2 (R02602, EC 4.1.1.77). Catalysed by 2-oxo-3-hexenedioate decarboxylase: NEH16_30290.
* 2-Hydroxy-5-methyl-cis,cis-muconic semialdehyde => 2-Hydroxy-5-methyl-cis,cis-muconate. 2-Hydroxy-5-methyl-cis,cis-muconic semialdehyde + NAD+ + H2O <=> 2-Hydroxy-5-methyl-cis,cis-muconate + NADH + H+ (R05353, EC 1.2.1.85). Catalysed by aminomuconate-semialdehyde/2-hydroxymuconate-6-semialdehyde dehydrogenase: NEH16_30295.
* 2-Oxo-5-methyl-cis-muconate => 2-Hydroxy-cis-hex-2,4-dienoate. 2-Oxo-5-methyl-cis-muconate <=> 2-Hydroxy-cis-hex-2,4-dienoate + CO2 (R05374, EC 4.1.1.77). Catalysed by 2-oxo-3-hexenedioate decarboxylase: NEH16_30290.
* 4-Methylbenzyl alcohol => p-Tolualdehyde. 4-Methylbenzyl alcohol + NAD+ <=> p-Tolualdehyde + NADH + H+ (R05282, EC 1.1.1.90). Catalysed by aryl-alcohol dehydrogenase: NEH16_29870.
* 2-Methylbenzyl alcohol => 2-Methylbenzaldehyde. 2-Methylbenzyl alcohol + NAD+ <=> 2-Methylbenzaldehyde + NADH + H+ (R05348, EC 1.1.1.90). Catalysed by aryl-alcohol dehydrogenase: NEH16_29870.
* 3-Methylbenzyl alcohol => 3-Methylbenzaldehyde. 3-Methylbenzyl alcohol + NAD+ <=> 3-Methylbenzaldehyde + NADH + H+ (R05347, EC 1.1.1.90). Catalysed by aryl-alcohol dehydrogenase: NEH16_29870.
* 5-Carboxymethyl-2-hydroxymuconate <=> 5-Carboxy-2-oxohept-3-enedioate (R04379, EC 5.3.3.10). Catalysed by 5-carboxymethyl-2-hydroxymuconate isomerase: NEH16_23010.
* 2-Oxo-2,3-dihydrofuran-5-acetate => 3-Oxoadipate. 2-Oxo-2,3-dihydrofuran-5-acetate + H2O <=> 3-Oxoadipate (R02991, EC 3.1.1.24). Catalysed by 3-oxoadipate enol-lactonase / 4-carboxymuconolactone decarboxylase: NEH16_04650.
* Benzyl alcohol => Benzaldehyde. Benzyl alcohol + NAD+ <=> Benzaldehyde + NADH + H+ (R01763, EC 1.1.1.90). Catalysed by aryl-alcohol dehydrogenase: NEH16_29870.
* 2-Carboxy-2,5-dihydro-5-oxofuran-2-acetate => 2-Oxo-2,3-dihydrofuran-5-acetate. 2-Carboxy-2,5-dihydro-5-oxofuran-2-acetate <=> 2-Oxo-2,3-dihydrofuran-5-acetate + CO2 (R03470, EC 4.1.1.44). Catalysed by 4-carboxymuconolactone decarboxylase: NEH16_13830; 3-oxoadipate enol-lactonase / 4-carboxymuconolactone decarboxylase: NEH16_04650.
* Phenol => 4-Hydroxybenzoate. 4-Hydroxybenzoate <=> Phenol + CO2 (R01238, EC 4.1.1.61). Catalysed by flavin prenyltransferase: NEH16_18080.
* Adipate semialdehyde => Adipate. Adipate semialdehyde + NADP+ + H2O <=> Adipate + NADPH + H+ (R05099, EC 1.2.1.4). Catalysed by NADP-dependent aldehyde dehydrogenase: NEH16_24745.
* 3-(3-Hydroxyphenyl)propanoic acid => 3-(2,3-Dihydroxyphenyl)propanoate. 3-(3-Hydroxyphenyl)propanoic acid + Oxygen + NADH + H+ <=> 3-(2,3-Dihydroxyphenyl)propanoate + H2O + NAD+ (R06786, EC 1.14.13.127). Catalysed by 3-(3-hydroxy-phenyl)propionate hydroxylase: NEH16_07575.
* Phenylpropanoate => cis-3-(Carboxy-ethyl)-3,5-cyclo-hexadiene-1,2-diol. Phenylpropanoate + Oxygen + NADH + H+ <=> cis-3-(Carboxy-ethyl)-3,5-cyclo-hexadiene-1,2-diol + NAD+ (R06782, EC 1.14.12.19). Catalysed by 3-phenylpropionate/trans-cinnamate dioxygenase ferredoxin reductase component: NEH16_21945, NEH16_23585; 3-phenylpropionate/trans-cinnamate dioxygenase ferredoxin component: NEH16_24555.
* 1-Hydroxymethylnaphthalene => 1-Naphthaldehyde. 1-Hydroxymethylnaphthalene + NAD+ <=> 1-Naphthaldehyde + NADH + H+ (R06917, EC 1.1.1.1). Catalysed by S-(hydroxymethyl)glutathione dehydrogenase / alcohol dehydrogenase: NEH16_25485; alcohol dehydrogenase, propanol-preferring: NEH16_29170.
* (2-Naphthyl)methanol => 2-Naphthaldehyde. (2-Naphthyl)methanol + NAD+ <=> 2-Naphthaldehyde + NADH + H+ (R06927, EC 1.1.1.1). Catalysed by S-(hydroxymethyl)glutathione dehydrogenase / alcohol dehydrogenase: NEH16_25485; alcohol dehydrogenase, propanol-preferring: NEH16_29170.

Name of this pathway: Degradation of aromatic compounds - Streptomyces drozdowiczii
KEGG pathway sdrz01220
Class: Pathway map
